Path2Models BMID000000140763: Glycerolipid metabolism
Organism: Salinispora arenicola (strain CNS-205)
7 reactions and 16 genes.
The model assigns no subsystems; reactions are grouped by the KEGG pathway of their KEGG reaction, so a group may be only a fragment of its pathway. Arrows are two-way because the pipeline did not curate directions.

1. ATP:(R)-glycerate 3-phosphotransferase, EC 2.7.1.31
   H(+) + 3-phospho-D-glycerate + ADP <=> D-glycerate + ATP  (intracellular)
   Genes: Sare_3537 or MetaCyc_GH66_3574_MONOMER

2. D-Glyceraldehyde:NAD+ oxidoreductase, EC 1.2.1.3
   H2O + D-glyceraldehyde + NAD(+) <=> 2 H(+) + NADH(2-) + D-glycerate  (intracellular)
   Genes: Sare_0238 or Sare_0771 or Sare_0895 or Sare_2802 or MetaCyc_GH66_784_MONOMER

3. acyl-CoA:1-acyl-sn-glycerol-3-phosphate 2-O-acyltransferase, EC 2.3.1.51
   a 1,2-diacylglycerol-3-phosphate + CoA <=> 1-acyl-sn-glycerol 3-phosphate + acyl-CoA  (intracellular)
   Genes: Sare_3865

4. acyl-CoA:sn-glycerol-3-phosphate 1-O-acyltransferase, EC 2.3.1.15
   CoA + 1-acyl-sn-glycerol 3-phosphate <=> acyl-CoA + sn-glycerol 3-phosphate(2-)  (intracellular)
   Genes: Sare_1176

5. ATP:glycerol 3-phosphotransferase, EC 2.7.1.30
   H(+) + sn-glycerol 3-phosphate(2-) + ADP <=> ATP + alditol  (intracellular)
   Genes: Sare_4607 or Sare_4610 or MetaCyc_GH66_4662_MONOMER or MetaCyc_GH66_4665_MONOMER

6. sn-glycerol-3-phosphate phosphohydrolase, EC 3.1.3.21
   H2O + sn-glycerol 3-phosphate(2-) <=> alditol + phosphate  (intracellular)
   Genes: Sare_4607 or Sare_4610

7. ATP:1,2-diacylglycerol 3-phosphotransferase, EC 2.7.1.107
   H(+) + a 1,2-diacylglycerol-3-phosphate + ADP <=> ATP + 1,2-diacyl-sn-glycerol  (intracellular)
   Genes: MetaCyc_GH66_2404_MONOMER or MetaCyc_GH66_2808_MONOMER or MetaCyc_GH66_4128_MONOMER

Genes: Sare_3537, MetaCyc_GH66_3574_MONOMER, Sare_3865, Sare_1176, Sare_4607, Sare_4610, MetaCyc_GH66_4662_MONOMER, MetaCyc_GH66_4665_MONOMER, Sare_0238, Sare_0771, Sare_0895, Sare_2802, MetaCyc_GH66_784_MONOMER, MetaCyc_GH66_2404_MONOMER, MetaCyc_GH66_2808_MONOMER, MetaCyc_GH66_4128_MONOMER